Pathway: Biosynthesis of cofactors - Streptomyces lydicus A02 (part 1 of 2)
KEGG pathway sld01240
Organism: Streptomyces lydicus A02 (Prokaryotes > Bacteria > Actinomycetota > Streptomyces)
The steps and any description are KEGG's general ones. This genome's genes are matched to them by orthology.
Class: Pathway map

Cobalamin biosynthesis, cobyrinate a,c-diamide => cobalamin (module M00122, complete in this genome):
(1) Cob(II)yrinate a,c diamide => Adenosyl cobyrinate a,c diamide. 2 ATP + 2 Cob(II)yrinate a,c diamide + [Reduced NADPH---hemoprotein reductase] <=> 2 Triphosphate + 2 Adenosyl cobyrinate a,c diamide + [Oxidized NADPH---hemoprotein reductase] (R12184, EC 2.5.1.17). Catalysed by cob(I)alamin adenosyltransferase: T261_2689; cob(I)alamin adenosyltransferase: T261_6291.
(2) Adenosyl cobyrinate a,c diamide => Adenosyl cobyrinate hexaamide. Adenosyl cobyrinate a,c diamide + 4 L-Glutamine + 4 ATP + 4 H2O <=> Adenosyl cobyrinate hexaamide + 4 L-Glutamate + 4 Orthophosphate + 4 ADP (R05225, EC 6.3.5.10). Catalysed by adenosylcobyric acid synthase: T261_6293.
(3) Adenosyl cobyrinate hexaamide => Adenosyl cobinamide. ATP + Adenosyl cobyrinate hexaamide + (R)-1-Aminopropan-2-ol <=> ADP + Orthophosphate + Adenosyl cobinamide (R07302, EC 6.3.1.10). Catalysed by adenosylcobinamide-phosphate synthase: T261_06531.
(4) Adenosyl cobinamide => Adenosyl cobinamide phosphate. Adenosyl cobinamide + ATP <=> Adenosyl cobinamide phosphate + ADP (R05221, EC 2.7.1.156). Catalysed by adenosylcobinamide kinase / adenosylcobinamide-phosphate guanylyltransferase: T261_6001. Alternatively: Adenosyl cobinamide + GTP <=> Adenosyl cobinamide phosphate + GDP (R06558, EC 2.7.1.156). Catalysed by adenosylcobinamide kinase / adenosylcobinamide-phosphate guanylyltransferase: T261_6001.
- Alternative to steps 3-4: Adenosyl cobyrinate hexaamide => Adenosyl cobinamide phosphate. Adenosyl cobyrinate hexaamide + D-1-Aminopropan-2-ol O-phosphate + ATP <=> Adenosyl cobinamide phosphate + ADP + Orthophosphate (R06529, EC 6.3.1.10). Catalysed by adenosylcobinamide-phosphate synthase: T261_06531.
(5) Adenosyl cobinamide phosphate => Adenosine-GDP-cobinamide. Adenosyl cobinamide phosphate + GTP <=> Adenosine-GDP-cobinamide + Diphosphate (R05222, EC 2.7.7.62). Catalysed by adenosylcobinamide kinase / adenosylcobinamide-phosphate guanylyltransferase: T261_6001.
(6) New starting compound: Dimethylbenzimidazole => N1-(5-Phospho-alpha-D-ribosyl)-5,6-dimethylbenzimidazole. Nicotinate D-ribonucleotide + Dimethylbenzimidazole <=> Nicotinate + N1-(5-Phospho-alpha-D-ribosyl)-5,6-dimethylbenzimidazole + H+ (R04148, EC 2.4.2.21). Catalysed by nicotinate-nucleotide--dimethylbenzimidazole phosphoribosyltransferase: T261_5999, T261_6694.
(7) N1-(5-Phospho-alpha-D-ribosyl)-5,6-dimethylbenzimidazole => alpha-Ribazole. N1-(5-Phospho-alpha-D-ribosyl)-5,6-dimethylbenzimidazole + H2O <=> alpha-Ribazole + Orthophosphate (R04594, EC 3.1.3.73). Catalysed by ribonuclease H / adenosylcobalamin/alpha-ribazole phosphatase: T261_5791.
(8) Adenosine-GDP-cobinamide + alpha-Ribazole => Cobamide coenzyme. Cobamide coenzyme + GMP <=> Adenosine-GDP-cobinamide + alpha-Ribazole (R05223, EC 2.7.8.26). Catalysed by adenosylcobinamide-GDP ribazoletransferase: T261_5996.

Heme biosynthesis, bacteria, glutamyl-tRNA => coproporphyrin III => heme (module M00926, complete in this genome):
(1) L-Glutamyl-tRNA(Glu) => (S)-4-Amino-5-oxopentanoate. L-Glutamyl-tRNA(Glu) + NADPH + H+ <=> (S)-4-Amino-5-oxopentanoate + tRNA(Glu) + NADP+ (R04109, EC 1.2.1.70). Catalysed by glutamyl-tRNA reductase: T261_4501.
(2) (S)-4-Amino-5-oxopentanoate => 5-Aminolevulinate. 5-Aminolevulinate <=> (S)-4-Amino-5-oxopentanoate (R02272, EC 5.4.3.8). Catalysed by glutamate-1-semialdehyde 2,1-aminomutase: T261_4531, T261_7986.
(3) 5-Aminolevulinate => Porphobilinogen. 2 5-Aminolevulinate <=> Porphobilinogen + 2 H2O (R00036, EC 4.2.1.24). Catalysed by porphobilinogen synthase: T261_4504.
(4) Porphobilinogen => Hydroxymethylbilane. 4 Porphobilinogen + H2O <=> Hydroxymethylbilane + 4 Ammonia (R00084, EC 2.5.1.61). Catalysed by hydroxymethylbilane synthase: T261_4502, T261_7363.
(5) Hydroxymethylbilane => Uroporphyrinogen III. Hydroxymethylbilane <=> Uroporphyrinogen III + H2O (R03165, EC 4.2.1.75). Catalysed by uroporphyrinogen-III synthase: T261_5143; uroporphyrinogen III methyltransferase / synthase: T261_4503.
(6) Uroporphyrinogen III => Coproporphyrinogen III. Uroporphyrinogen III <=> Coproporphyrinogen III + 4 CO2 (R03197, EC 4.1.1.37). Catalysed by uroporphyrinogen decarboxylase: T261_2034.
(7) Coproporphyrinogen III => Coproporphyrin III. Coproporphyrinogen III + 3 Oxygen <=> Coproporphyrin III + 3 Hydrogen peroxide (R04178, EC 1.3.3.15). Catalysed by protoporphyrinogen/coproporphyrinogen III oxidase: T261_2028.
(8) Coproporphyrin III => Fe-coproporphyrin III. Fe-coproporphyrin III + 2 H+ <=> Coproporphyrin III + Fe2+ (R11329, EC 4.99.1.9). Catalysed by protoporphyrin/coproporphyrin ferrochelatase: T261_2169.
(9) Fe-coproporphyrin III => Heme. Fe-coproporphyrin III + 2 Hydrogen peroxide <=> Heme + 2 CO2 + 4 H2O (R11522, EC 1.3.98.5). Catalysed by hydrogen peroxide-dependent heme synthase: T261_2027.

Siroheme biosynthesis, glutamyl-tRNA => siroheme (module M00846, complete in this genome):
(1) L-Glutamyl-tRNA(Glu) => (S)-4-Amino-5-oxopentanoate. Reaction R04109 (T261_4501), as in step 1 of module M00926.
(2) (S)-4-Amino-5-oxopentanoate => 5-Aminolevulinate. Reaction R02272 (T261_4531, T261_7986), as in step 2 of module M00926.
(3) 5-Aminolevulinate => Porphobilinogen. Reaction R00036 (T261_4504), as in step 3 of module M00926.
(4) Porphobilinogen => Hydroxymethylbilane. Reaction R00084 (T261_4502, T261_7363), as in step 4 of module M00926.
(5) Hydroxymethylbilane => Uroporphyrinogen III. Reaction R03165 (T261_5143, T261_4503), as in step 5 of module M00926.
(6) Uroporphyrinogen III => Precorrin 2. 2 S-Adenosyl-L-methionine + Uroporphyrinogen III <=> 2 S-Adenosyl-L-homocysteine + Precorrin 2 (R03194, EC 2.1.1.107). Catalysed by uroporphyrin-III C-methyltransferase / precorrin-2 dehydrogenase / sirohydrochlorin ferrochelatase: T261_6695; uroporphyrinogen III methyltransferase / synthase: T261_4503.
(7) Precorrin 2 => Sirohydrochlorin. Precorrin 2 + NAD+ <=> Sirohydrochlorin + NADH + H+ (R03947, EC 1.3.1.76). Catalysed by uroporphyrin-III C-methyltransferase / precorrin-2 dehydrogenase / sirohydrochlorin ferrochelatase: T261_6695.
(8) Sirohydrochlorin => Siroheme. Siroheme + 2 H+ <=> Fe2+ + Sirohydrochlorin (R02864, EC 4.99.1.4). Catalysed by uroporphyrin-III C-methyltransferase / precorrin-2 dehydrogenase / sirohydrochlorin ferrochelatase: T261_6695.

NAD biosynthesis, aspartate => quinolinate => NAD (module M00115, complete in this genome):
(1) L-Aspartate => Iminoaspartate. L-Aspartate + Oxygen <=> Iminoaspartate + Hydrogen peroxide (R00481, EC 1.4.3.16). Catalysed by L-aspartate oxidase: T261_3671.
(2) Iminoaspartate => Quinolinate. Quinolinate + 2 H2O + Orthophosphate <=> Iminoaspartate + Glycerone phosphate (R04292, EC 2.5.1.72). Catalysed by quinolinate synthase: T261_6011.
(3) Quinolinate => Nicotinate D-ribonucleotide. Nicotinate D-ribonucleotide + Diphosphate + CO2 <=> Quinolinate + 5-Phospho-alpha-D-ribose 1-diphosphate (R03348, EC 2.4.2.19). Catalysed by nicotinate-nucleotide pyrophosphorylase (carboxylating): T261_3670, T261_7652.
(4) Nicotinate D-ribonucleotide => Deamino-NAD+. ATP + Nicotinate D-ribonucleotide <=> Diphosphate + Deamino-NAD+ (R03005, EC 2.7.7.18). Catalysed by nicotinate-nucleotide adenylyltransferase: T261_5485.
(5) Deamino-NAD+ => NAD+. ATP + Deamino-NAD+ + Ammonia <=> AMP + Diphosphate + NAD+ (R00189, EC 6.3.1.5). Catalysed by NAD+ synthase: T261_2612. Alternatively: ATP + Deamino-NAD+ + L-Glutamine + H2O <=> AMP + Diphosphate + NAD+ + L-Glutamate (R00257, EC 6.3.5.1). Catalysed by NAD+ synthase (glutamine-hydrolysing): T261_5912.

Menaquinone biosynthesis, futalosine pathway (module M00930, complete in this genome):
(1) Chorismate => 3-[(1-Carboxyvinyl)oxy]benzoate. Chorismate <=> 3-[(1-Carboxyvinyl)oxy]benzoate + H2O (R10666, EC 4.2.1.151). Catalysed by chorismate dehydratase: T261_4577.
(2) 3-[(1-Carboxyvinyl)oxy]benzoate => 6-Amino-6-deoxyfutalosine. S-Adenosyl-L-methionine + 3-[(1-Carboxyvinyl)oxy]benzoate + H2O <=> 6-Amino-6-deoxyfutalosine + L-Methionine + HCO3- (R10667, EC 2.5.1.120). Catalysed by aminodeoxyfutalosine synthase: T261_4549.
(3) 6-Amino-6-deoxyfutalosine => Futalosine. 6-Amino-6-deoxyfutalosine + H2O <=> Futalosine + Ammonia (R10695, EC 3.5.4.40). Catalysed by aminodeoxyfutalosine deaminase: T261_2407.
(4) Futalosine => Dehypoxanthine futalosine. Futalosine + H2O <=> Dehypoxanthine futalosine + Hypoxanthine (R08587, EC 3.2.2.26). Catalysed by futalosine hydrolase: T261_3374.
(5) Dehypoxanthine futalosine => Cyclic dehypoxanthine futalosine. Dehypoxanthine futalosine + S-Adenosyl-L-methionine <=> Cyclic dehypoxanthine futalosine + 5'-Deoxyadenosine + L-Methionine (R08588, EC 1.21.98.1). Catalysed by cyclic dehypoxanthinyl futalosine synthase: T261_4580.
(6) Cyclic dehypoxanthine futalosine => 1,4-Dihydroxy-6-naphthoate. Cyclic dehypoxanthine futalosine <=> 1,4-Dihydroxy-6-naphthoate + Glycerone (R08589, EC 4.1.99.29). Catalysed by 5,8-dihydroxy-2-naphthoate synthase: T261_3375.

Pyrimidine ribonucleotide biosynthesis, UMP => UDP/UTP,CDP/CTP (module M00052, complete in this genome):
(1) UMP <=> UDP. ATP + UMP <=> ADP + UDP (R00158, EC 2.7.4.22). Catalysed by uridylate kinase: T261_2429.
(2) UDP <=> UTP. ATP + UDP <=> ADP + UTP (R00156, EC 2.7.4.6). Catalysed by nucleoside-diphosphate kinase: T261_5460.
(3) UTP => CTP. ATP + UTP + Ammonia <=> ADP + Orthophosphate + CTP (R00571, EC 6.3.4.2). Catalysed by CTP synthase: T261_6394. Alternatively: ATP + UTP + L-Glutamine + H2O <=> ADP + Orthophosphate + CTP + L-Glutamate (R00573, EC 6.3.4.2). Catalysed by CTP synthase: T261_6394.
(4) CTP <=> CDP. ATP + CDP <=> ADP + CTP (R00570, EC 2.7.4.6). Catalysed by nucleoside-diphosphate kinase: T261_5460.

Coenzyme A biosynthesis, pantothenate => CoA (module M00120, complete in this genome):
(1) Pantothenate => D-4'-Phosphopantothenate. ATP + Pantothenate <=> ADP + D-4'-Phosphopantothenate (R03018, EC 2.7.1.33). Catalysed by type I pantothenate kinase: T261_4702; type III pantothenate kinase: T261_3669.
(2) D-4'-Phosphopantothenate => (R)-4'-Phosphopantothenoyl-L-cysteine. CTP + D-4'-Phosphopantothenate + L-Cysteine <=> CMP + Diphosphate + (R)-4'-Phosphopantothenoyl-L-cysteine (R04231, EC 6.3.2.5). Catalysed by phosphopantothenoylcysteine decarboxylase / phosphopantothenate---cysteine ligase: T261_6780.
(3) (R)-4'-Phosphopantothenoyl-L-cysteine => Pantetheine 4'-phosphate. (R)-4'-Phosphopantothenoyl-L-cysteine <=> Pantetheine 4'-phosphate + CO2 (R03269, EC 4.1.1.36). Catalysed by phosphopantothenoylcysteine decarboxylase / phosphopantothenate---cysteine ligase: T261_6780.
(4) Pantetheine 4'-phosphate => Dephospho-CoA. ATP + Pantetheine 4'-phosphate <=> Diphosphate + Dephospho-CoA (R03035, EC 2.7.7.3). Catalysed by pantetheine-phosphate adenylyltransferase: T261_2477.
(5) Dephospho-CoA => CoA. ATP + Dephospho-CoA <=> ADP + CoA (R00130, EC 2.7.1.24). Catalysed by dephospho-CoA kinase: T261_6192.

Biotin biosynthesis, pimeloyl-ACP/CoA => biotin (module M00123, complete in this genome):
(1) Pimeloyl-[acyl-carrier protein] => 8-Amino-7-oxononanoate. Pimeloyl-[acyl-carrier protein] + L-Alanine <=> 8-Amino-7-oxononanoate + Acyl-carrier protein + CO2 (R10124, EC 2.3.1.47). Catalysed by 8-amino-7-oxononanoate synthase: T261_0545.
(2) New starting compound: Pimeloyl-CoA => 8-Amino-7-oxononanoate. Pimeloyl-CoA + L-Alanine <=> 8-Amino-7-oxononanoate + CoA + CO2 (R03210, EC 2.3.1.47). Catalysed by 8-amino-7-oxononanoate synthase: T261_0545.
(3) 8-Amino-7-oxononanoate => 7,8-Diaminononanoate. S-Adenosyl-L-methionine + 8-Amino-7-oxononanoate <=> S-Adenosyl-4-methylthio-2-oxobutanoate + 7,8-Diaminononanoate (R03231, EC 2.6.1.62). Catalysed by adenosylmethionine---8-amino-7-oxononanoate aminotransferase: T261_0547.
(4) 7,8-Diaminononanoate => Dethiobiotin. ATP + 7,8-Diaminononanoate + CO2 <=> ADP + Orthophosphate + Dethiobiotin (R03182, EC 6.3.3.3). Catalysed by dethiobiotin synthetase: T261_0548.
(5) Dethiobiotin => Biotin. Dethiobiotin + Sulfur donor + 2 S-Adenosyl-L-methionine + 2 e- + 2 H+ <=> Biotin + 2 L-Methionine + 2 5'-Deoxyadenosine (R01078, EC 2.8.1.6). Catalysed by biotin synthase: T261_0546.

Adenine ribonucleotide biosynthesis, IMP => ADP,ATP (module M00049, complete in this genome):
(1) IMP => N6-(1,2-Dicarboxyethyl)-AMP. GTP + IMP + L-Aspartate <=> GDP + Orthophosphate + N6-(1,2-Dicarboxyethyl)-AMP (R01135, EC 6.3.4.4). Catalysed by adenylosuccinate synthase: T261_4412, T261_7214.
(2) N6-(1,2-Dicarboxyethyl)-AMP => AMP. N6-(1,2-Dicarboxyethyl)-AMP <=> Fumarate + AMP (R01083, EC 4.3.2.2). Catalysed by adenylosuccinate lyase: T261_0561.
(3) AMP => ADP. ATP + AMP <=> 2 ADP (R00127, EC 2.7.4.3). Catalysed by adenylate kinase: T261_4685.
(4) ADP => ATP. ATP + NDP <=> ADP + Nucleoside triphosphate (R00331, EC 2.7.4.6). Catalysed by nucleoside-diphosphate kinase: T261_5460.

Lipoic acid biosynthesis, plants and bacteria, octanoyl-ACP => dihydrolipoyl-E2/H (module M00881, complete in this genome):
(1) Octanoyl-[acp] => [Lipoyl-carrier protein E2]-N6-octanoyl-L-lysine. Octanoyl-[acp] + Lipoyl-carrier protein E2 <=> [Lipoyl-carrier protein E2]-N6-octanoyl-L-lysine + Acyl-carrier protein (R12427, EC 2.3.1.181). Catalysed by lipoyl(octanoyl) transferase: T261_5981.
(2) [Lipoyl-carrier protein E2]-N6-octanoyl-L-lysine => Enzyme N6-(dihydrolipoyl)lysine. [Lipoyl-carrier protein E2]-N6-octanoyl-L-lysine + [Fe-S] cluster scaffold protein carrying a [4Fe-4S]2+ cluster + 2 S-Adenosyl-L-methionine + 2 Reduced [2Fe-2S] ferredoxin + 8 H+ <=> Enzyme N6-(dihydrolipoyl)lysine + [Fe-S] cluster scaffold protein + 2 Hydrogen sulfide + 4 Fe2+ + 2 L-Methionine + 2 5'-Deoxyadenosine + 2 Oxidized [2Fe-2S] ferredoxin (R12423, EC 2.8.1.8). Catalysed by lipoyl synthase: T261_5980.
(3) From the substrate of step 1: Octanoyl-[acp] => [Glycine cleavage system H]-N6-octanoyl-L-lysine. Octanoyl-[acp] + Glycine cleavage system H <=> [Glycine cleavage system H]-N6-octanoyl-L-lysine + Acyl-carrier protein (R12428, EC 2.3.1.181). Catalysed by lipoyl(octanoyl) transferase: T261_5981.
(4) [Glycine cleavage system H]-N6-octanoyl-L-lysine => Dihydrolipoylprotein. [Glycine cleavage system H]-N6-octanoyl-L-lysine + [Fe-S] cluster scaffold protein carrying a [4Fe-4S]2+ cluster + 2 S-Adenosyl-L-methionine + 2 Reduced [2Fe-2S] ferredoxin + 8 H+ <=> Dihydrolipoylprotein + [Fe-S] cluster scaffold protein + 2 Hydrogen sulfide + 4 Fe2+ + 2 L-Methionine + 2 5'-Deoxyadenosine + 2 Oxidized [2Fe-2S] ferredoxin (R12424, EC 2.8.1.8). Catalysed by lipoyl synthase: T261_5980.

Cobalamin biosynthesis, anaerobic, uroporphyrinogen III => sirohydrochlorin => cobyrinate a,c-diamide (module M00924, partly present):
(1) Uroporphyrinogen III => Precorrin 2. Reaction R03194 (T261_6695, T261_4503), as in step 6 of module M00846.
(2) Precorrin 2 => Sirohydrochlorin. Reaction R03947 (T261_6695), as in step 7 of module M00846.
(3) Sirohydrochlorin => Cobalt-sirohydrochlorin. Sirohydrochlorin + Cobalt ion <=> Cobalt-sirohydrochlorin + 2 H+ (R05807, EC 4.99.1.3). Catalysed by sirohydrochlorin cobaltochelatase: T261_6288.
(4) Cobalt-sirohydrochlorin => Cobalt-factor III. Cobalt-sirohydrochlorin + S-Adenosyl-L-methionine <=> Cobalt-factor III + S-Adenosyl-L-homocysteine (R05808, EC 2.1.1.151). Catalysed by precorrin-2 C20-methyltransferase / precorrin-3B C17-methyltransferase: T261_4277.
(5) Cobalt-factor III => Cobalt-precorrin 4. Reaction R11580. No gene is listed for this step.
(6) Cobalt-precorrin 4 => Cobalt-precorrin 5A. Cobalt-precorrin 4 + S-Adenosyl-L-methionine <=> Cobalt-precorrin 5A + S-Adenosyl-L-homocysteine (R05810, EC 2.1.1.271). Catalysed by precorrin-4/cobalt-precorrin-4 C11-methyltransferase: T261_4271.
(7) Cobalt-precorrin 5A => Cobalt-precorrin 5B. Cobalt-precorrin 5A + H2O <=> Cobalt-precorrin 5B + Acetaldehyde (R07772, EC 3.7.1.12). Catalysed by cobalt-precorrin 5A hydrolase: T261_6289.
(8) Cobalt-precorrin 5B => Cobalt-precorrin 6. Cobalt-precorrin 5B + S-Adenosyl-L-methionine <=> Cobalt-precorrin 6 + S-Adenosyl-L-homocysteine (R07773, EC 2.1.1.195). Catalysed by cobalt-precorrin-5B (C1)-methyltransferase: T261_4274.
(9) Cobalt-precorrin 6 => Cobalt-dihydro-precorrin 6. Cobalt-precorrin 6 + NADH + H+ <=> Cobalt-dihydro-precorrin 6 + NAD+ (R05812, EC 1.3.1.106). Catalysed by precorrin-6A/cobalt-precorrin-6A reductase: T261_4275.
(10) Cobalt-dihydro-precorrin 6 => Cobalt-precorrin 7. Cobalt-dihydro-precorrin 6 + S-Adenosyl-L-methionine <=> Cobalt-precorrin 7 + S-Adenosyl-L-homocysteine + CO2 (R07774, EC 2.1.1.196). Catalysed by precorrin-6B C5,15-methyltransferase / cobalt-precorrin-6B C5,C15-methyltransferase: T261_4270, T261_6693.
(11) Cobalt-precorrin 7 => Cobalt-precorrin 8. Cobalt-precorrin 7 + S-Adenosyl-L-methionine <=> Cobalt-precorrin 8 + S-Adenosyl-L-homocysteine (R07775, EC 2.1.1.289). Catalysed by precorrin-6B C5,15-methyltransferase / cobalt-precorrin-6B C5,C15-methyltransferase: T261_4270, T261_6693.
(12) Cobalt-precorrin 8 <=> Cobyrinate (R05814, EC 5.4.99.60). Catalysed by precorrin-8X/cobalt-precorrin-8 methylmutase: T261_4278.
(13) Cobyrinate => Cob(II)yrinate a,c diamide. Cobyrinate + 2 L-Glutamine + 2 ATP + 2 H2O <=> Cob(II)yrinate a,c diamide + 2 L-Glutamate + 2 ADP + 2 Orthophosphate (R05815, EC 6.3.5.11). Catalysed by cobyrinic acid a,c-diamide synthase: T261_6290.

Cobalamin biosynthesis, aerobic, uroporphyrinogen III => precorrin 2 => cobyrinate a,c-diamide (module M00925, partly present):
(1) Uroporphyrinogen III => Precorrin 2. Reaction R03194 (T261_6695, T261_4503), as in step 6 of module M00846.
(2) Precorrin 2 => Precorrin 3A. S-Adenosyl-L-methionine + Precorrin 2 <=> S-Adenosyl-L-homocysteine + Precorrin 3A + H+ (R03948, EC 2.1.1.130). Catalysed by precorrin-2 C20-methyltransferase / precorrin-3B C17-methyltransferase: T261_4277.
(3) Precorrin 3A => Precorrin 3B. Precorrin 3A + Oxygen + NADH + H+ <=> Precorrin 3B + NAD+ + H2O (R05217, EC 1.14.13.83). Catalysed by precorrin-3B synthase: T261_4279.
(4) Precorrin 3B => Precorrin 4. S-Adenosyl-L-methionine + Precorrin 3B <=> S-Adenosyl-L-homocysteine + Precorrin 4 (R05180, EC 2.1.1.131). Catalysed by precorrin-2 C20-methyltransferase / precorrin-3B C17-methyltransferase: T261_4277.
(5) Precorrin 4 => Precorrin 5. S-Adenosyl-L-methionine + Precorrin 4 <=> S-Adenosyl-L-homocysteine + Precorrin 5 (R05181, EC 2.1.1.133). Catalysed by precorrin-4/cobalt-precorrin-4 C11-methyltransferase: T261_4271.
(6) Precorrin 5 => Precorrin 6X. Reaction R05219. No gene is listed for this step.
(7) Precorrin 6X => Precorrin 6Y. Precorrin 6Y + NADP+ <=> Precorrin 6X + NADPH + H+ (R05150, EC 1.3.1.54). Catalysed by precorrin-6A/cobalt-precorrin-6A reductase: T261_4275.
(8) Precorrin 6Y => Precorrin 8X. 2 S-Adenosyl-L-methionine + Precorrin 6Y <=> 2 S-Adenosyl-L-homocysteine + Precorrin 8X + CO2 (R05149, EC 2.1.1.132). Catalysed by precorrin-6B C5,15-methyltransferase / cobalt-precorrin-6B C5,C15-methyltransferase: T261_4270, T261_6693.
(9) Precorrin 8X <=> Hydrogenobyrinate (R05177, EC 5.4.99.61). Catalysed by precorrin-8X/cobalt-precorrin-8 methylmutase: T261_4278.
(10) Hydrogenobyrinate => Hydrogenobyrinate a,c diamide. Hydrogenobyrinate + 2 L-Glutamine + 2 ATP + 2 H2O <=> Hydrogenobyrinate a,c diamide + 2 Orthophosphate + 2 L-Glutamate + 2 ADP (R05224, EC 6.3.5.9). Catalysed by cobyrinic acid a,c-diamide synthase: T261_6290.
(11) Hydrogenobyrinate a,c diamide => Cob(II)yrinate a,c diamide. Hydrogenobyrinate a,c diamide + Cobalt ion + ATP + H2O <=> Cob(II)yrinate a,c diamide + Orthophosphate + ADP + H+ (R05227, EC 6.6.1.2). Catalysed by cobaltochelatase CobN: T261_4280.

Heme biosynthesis, plants and bacteria, glutamate => heme (module M00121, partly present):
(1) L-Glutamate => L-Glutamyl-tRNA(Glu). tRNA(Glu) + L-Glutamate + ATP <=> L-Glutamyl-tRNA(Glu) + Diphosphate + AMP (R05578, EC 6.1.1.17). Catalysed by glutamyl-tRNA synthetase: T261_2504.
(2) L-Glutamyl-tRNA(Glu) => (S)-4-Amino-5-oxopentanoate. Reaction R04109 (T261_4501), as in step 1 of module M00926.
(3) (S)-4-Amino-5-oxopentanoate => 5-Aminolevulinate. Reaction R02272 (T261_4531, T261_7986), as in step 2 of module M00926.
(4) 5-Aminolevulinate => Porphobilinogen. Reaction R00036 (T261_4504), as in step 3 of module M00926.
(5) Porphobilinogen => Hydroxymethylbilane. Reaction R00084 (T261_4502, T261_7363), as in step 4 of module M00926.
(6) Hydroxymethylbilane => Uroporphyrinogen III. Reaction R03165 (T261_5143, T261_4503), as in step 5 of module M00926.
(7) Uroporphyrinogen III => Coproporphyrinogen III. Reaction R03197 (T261_2034), as in step 6 of module M00926.
(8) Coproporphyrinogen III => Protoporphyrinogen IX. Reaction R03220 or R06895. No gene is listed for this step.
(9) Protoporphyrinogen IX => Protoporphyrin. Protoporphyrinogen IX + 3 Oxygen <=> Protoporphyrin + 3 Hydrogen peroxide (R03222, EC 1.3.3.4). Catalysed by protoporphyrinogen/coproporphyrinogen III oxidase: T261_2028.
(10) Protoporphyrin => Heme. Protoporphyrin + Fe2+ <=> Heme + 2 H+ (R00310, EC 4.98.1.1). Catalysed by protoporphyrin/coproporphyrin ferrochelatase: T261_2169.

Riboflavin biosynthesis, plants and bacteria, GTP => riboflavin/FMN/FAD (module M00125, partly present):
(1) GTP => 2,5-Diamino-6-(5-phospho-D-ribosylamino)pyrimidin-4(3H)-one. GTP + 4 H2O <=> Formate + 2,5-Diamino-6-(5-phospho-D-ribosylamino)pyrimidin-4(3H)-one + 2 Orthophosphate (R00425, EC 3.5.4.25). Catalysed by GTP cyclohydrolase II: T261_7318; 3,4-dihydroxy 2-butanone 4-phosphate synthase / GTP cyclohydrolase II: T261_6811.
(2) 2,5-Diamino-6-(5-phospho-D-ribosylamino)pyrimidin-4(3H)-one => 5-Amino-6-(5'-phosphoribosylamino)uracil. 2,5-Diamino-6-(5-phospho-D-ribosylamino)pyrimidin-4(3H)-one + H2O <=> 5-Amino-6-(5'-phosphoribosylamino)uracil + Ammonia (R03459, EC 3.5.4.26). Catalysed by diaminohydroxyphosphoribosylaminopyrimidine deaminase / 5-amino-6-(5-phosphoribosylamino)uracil reductase: T261_6808, T261_7316.
(3) 5-Amino-6-(5'-phosphoribosylamino)uracil => 5-Amino-6-(5'-phospho-D-ribitylamino)uracil. 5-Amino-6-(5'-phospho-D-ribitylamino)uracil + NADP+ <=> 5-Amino-6-(5'-phosphoribosylamino)uracil + NADPH + H+ (R03458, EC 1.1.1.193). Catalysed by diaminohydroxyphosphoribosylaminopyrimidine deaminase / 5-amino-6-(5-phosphoribosylamino)uracil reductase: T261_6808, T261_7316.
